Path2Models BMID000000141235: Reactions with no subsystem (part 4 of 5)
Organism: Trichodesmium erythraeum (strain IMS101)
660 reactions and 574 genes.

- alpha-maltotriose + glucan ⇌ D-glucopyranose + glucan in the intracellular. MNXR62592_i (EC 2.4.1.25), encoded by MetaCyc_GJDR_1304_MONOMER.
- limit dextrin + alpha-D-glucose 1-phosphate(2-) ⇌ glycogen + phosphate in the intracellular. MNXR61973_i (EC 2.4.1.1), encoded by MetaCyc_GJDR_220_MONOMER or MetaCyc_GJDR_3730_MONOMER.
- alpha-maltotetraose + alpha-D-glucose 1-phosphate(2-) ⇌ glycogen + phosphate in the intracellular. MNXR37145_i (EC 2.4.1.1), encoded by MetaCyc_GJDR_220_MONOMER or MetaCyc_GJDR_3730_MONOMER.
- alpha-D-glucose ⇌ glycogen in the intracellular. MNXR61970_i (EC 2.4.1.18), encoded by MetaCyc_GJDR_1849_MONOMER.
- glycogen ⇌ a glucosylated glycogenin in the intracellular. MNXR22897_i (EC 2.4.1.18), no gene assigned.
- a long-linear glucan + phosphate ⇌ a long-linear glucan + alpha-D-glucose 1-phosphate(2-) in the intracellular. MNXR37629_i (EC 2.4.1.1), encoded by MetaCyc_GJDR_220_MONOMER or MetaCyc_GJDR_3730_MONOMER.
- a long-linear glucan + alpha-D-glucose ⇌ a short glucan in the intracellular. MNXR22483_i (EC 2.4.1.25), encoded by MetaCyc_GJDR_1304_MONOMER.
- H2O + a long-linear glucan ⇌ a short glucan in the intracellular. MNXR22480_i (EC 3.2.1.1), encoded by MetaCyc_GJDR_4438_MONOMER.
- a linear malto-oligosaccharide + phosphate ⇌ a linear malto-oligosaccharide + alpha-D-glucose 1-phosphate(2-) in the intracellular. MNXR37560_i (EC 2.4.1.1), encoded by MetaCyc_GJDR_220_MONOMER or MetaCyc_GJDR_3730_MONOMER.
- alpha-D-glucose 1-phosphate(2-) ⇌ a debranched limit dextrin + phosphate in the intracellular. MNXR37839_i (EC 2.4.1.1), encoded by MetaCyc_GJDR_220_MONOMER or MetaCyc_GJDR_3730_MONOMER.
- H2O + limit dextrin ⇌ alpha-maltotetraose + a debranched limit dextrin in the intracellular. MNXR63884_i (EC 3.2.1.33), encoded by MetaCyc_GJDR_3462_MONOMER.
- alpha-maltotriose + alpha-D-glucose 1-phosphate(2-) ⇌ alpha-maltotetraose + phosphate in the intracellular. MNXR39737_i (EC 2.4.1.1), encoded by MetaCyc_GJDR_220_MONOMER or MetaCyc_GJDR_3730_MONOMER.
- phosphate + alpha-D-glucose ⇌ alpha-D-glucose 1-phosphate(2-) + alpha-D-glucose in the intracellular. MNXR63885_i (EC 2.4.1.1), encoded by MetaCyc_GJDR_220_MONOMER or MetaCyc_GJDR_3730_MONOMER.
- H2O + alpha-D-glucose ⇌ alpha-maltohexaose + alpha-D-glucose in the intracellular. MNXR61734_i (EC 3.2.1.1, 3.2.1.98), encoded by MetaCyc_GJDR_4438_MONOMER.
- H2O + alpha-D-glucose ⇌ alpha-maltopentaose + alpha-D-glucose in the intracellular. MNXR61869_i (EC 3.2.1.1), encoded by MetaCyc_GJDR_4438_MONOMER.
- H2O + nigerose ⇌ 2 alpha-D-glucose in the intracellular. MNXR14470_i (EC 3.2.1.-, 3.2.1.20, 3.2.1.3), encoded by MetaCyc_GJDR_45_MONOMER or MetaCyc_GJDR_2367_MONOMER.
- ADP + alpha-D-glucose ⇌ ADP-D-glucose + alpha-D-glucose in the intracellular. MNXR61972_i (EC 2.4.1.21), encoded by MetaCyc_GJDR_2168_MONOMER.
- H2O + alpha-maltose ⇌ 2 alpha-D-glucose in the intracellular. MNXR14493_i (EC 3.2.1.107, 3.2.1.20, 3.2.1.22, 3.2.1.48, 3.2.1.84), encoded by MetaCyc_GJDR_4671_MONOMER.
- H2O + alpha-maltotriose ⇌ beta-maltose + alpha-D-glucose in the intracellular. MNXR39720_i (EC 3.2.1.20), encoded by MetaCyc_GJDR_4671_MONOMER.
- starch + H2O ⇌ glucose + beta-maltose in the intracellular. MNXR61672_i (EC 3.2.1.1), encoded by MetaCyc_GJDR_4438_MONOMER.
- H2O + alpha-D-glucose ⇌ alpha-D-glucose + alpha-D-glucose in the intracellular. MNXR62020_i (EC 3.2.1.20), encoded by MetaCyc_GJDR_4671_MONOMER.
- alpha-D-glucose ⇌ starch in the intracellular. MNXR63373_i (EC 2.4.1.18), encoded by MetaCyc_GJDR_1849_MONOMER.
- starch + H2O ⇌ a large-branched glucan in the intracellular. MNXR22478_i (EC 3.2.1.1), encoded by MetaCyc_GJDR_4438_MONOMER.
- beta-D-glucose 1-phosphate(2-) ⇌ alpha-D-glucose 1-phosphate(2-) in the intracellular. MNXR37313_i, no gene assigned.
- pyruvate + N-acetyl-alpha-D-mannosamine ⇌ N-acetylneuraminate in the intracellular. MNXR61854_i (EC 4.1.3.3), encoded by MetaCyc_GJDR_594_MONOMER.
- H(+) + NADH(2-) + dioxygen + 3-oxocholest-4-en-26-ol ⇌ 3-oxocholest-4-en-26-al + 2 H2O + NAD(+) in the intracellular. MNXR62694_i (EC 1.1.1.-), no gene assigned.
- 4 H(+) + NADH(2-) + 3-oxocholest-4-en-26-oate ⇌ 3-oxocholest-4-en-26-al + H2O + NAD(+) in the intracellular. MNXR62693_i (EC 1.2.1.-), no gene assigned.
- H(+) + NADH(2-) + a trans-octadec-2-enoyl-[acp] ⇌ a stearoyl-[acp] + NAD(+) in the intracellular. MNXR23934_i (EC 1.3.1.9), no gene assigned.
- H2O + a stearoyl-[acp] ⇌ H(+) + stearate + holo-[acyl-carrier protein] in the intracellular. MNXR63775_i (EC 3.1.2.14), no gene assigned.
- 1-palmitoyl-sn-glycerol 3-phosphate + a palmitoyl-[acp] ⇌ dipalmitoyl phosphatidate + holo-[acyl-carrier protein] in the intracellular. MNXR38007_i (EC 2.3.1.51), no gene assigned.
- a 3-oxo-petroslinoyl-[acp] + CO(2) + holo-[acyl-carrier protein] ⇌ a Δ4-hexadecenoyl-[acp] + a malonyl-[acp] in the intracellular. MNXR37790_i, no gene assigned.
- a 3-oxo-cis-vaccenoyl-[acp] + CO(2) + holo-[acyl-carrier protein] ⇌ a palmitoleoyl-[acp] + a malonyl-[acp] in the intracellular. MNXR36778_i (EC 2.3.1.179), no gene assigned.
- H(+) + UDP-2,3-bis(3-hydroxytetradecanoyl)-D-glucosamine(2-) + holo-[acyl-carrier protein] ⇌ UDP-3-O-[(3R)-3-hydroxytetradecanoyl]-D-glucosamine(1-) + an (3R)-3-hydroxymyristoyl-[acp] in the intracellular. MNXR38093_i (EC 2.3.1.191), encoded by MetaCyc_GJDR_4872_MONOMER.
- H(+) + NADH(2-) + a trans hex-2-enoyl-[acp] ⇌ a hexanoyl-[acp] + NAD(+) in the intracellular. MNXR23949_i (EC 1.3.1.9), no gene assigned.
- H(+) + a hexanoyl-[acp] + malonyl-CoA ⇌ CoA + CO(2) + a 3-oxo-octanoyl-[acp] in the intracellular. MNXR63793_i (EC 2.3.1.41), encoded by MetaCyc_GJDR_3859_MONOMER or MetaCyc_GJDR_3861_MONOMER or MetaCyc_GJDR_3862_MONOMER or MetaCyc_GJDR_456_MONOMER or MetaCyc_GJDR_515_MONOMER or MetaCyc_GJDR_1829_MONOMER.
- H(+) + formate ⇌ CO(2) + H2 in the intracellular. R09094, encoded by MetaCyc_GJDR_1077_MONOMER. KEGG R09094.
- H(+) + a dodecanoyl-[acp] + malonyl-CoA ⇌ CoA + CO(2) + a 3-oxo-myristoyl-[acp] in the intracellular. MNXR63796_i (EC 2.3.1.41), encoded by MetaCyc_GJDR_3859_MONOMER or MetaCyc_GJDR_3861_MONOMER or MetaCyc_GJDR_3862_MONOMER or MetaCyc_GJDR_456_MONOMER or MetaCyc_GJDR_515_MONOMER or MetaCyc_GJDR_1829_MONOMER.
- (S)-3-methyl-2-oxovalerate + an [apo BCAA dehydrogenase E2 protein] N6-lipoyl-L-lysine ⇌ [lipoamide acyltransferase] N6-S-[2-methylbutanoyl]dihydrolipoyl-L-lysine + CO(2) in the intracellular. MNXR20554_i (EC 1.2.4.4), encoded by MetaCyc_GJDR_1843_MONOMER.
- NADH(2-) + 3-ammonio-2-oxopropyl phosphate(1-) + CO(2) ⇌ 4-(phosphonooxy)-L-threonine + NAD(+) in the intracellular. 4-(phosphonooxy)threonine:NAD oxidoreductase (EC 1.1.1.262), encoded by MetaCyc_GJDR_3191_MONOMER. KEGG R05837.
- H(+) + NADH(2-) + a trans dodec-2-enoyl-[acp] ⇌ a dodecanoyl-[acp] + NAD(+) in the intracellular. MNXR23952_i (EC 1.3.1.9), no gene assigned.
- H(+) + NADH(2-) + a trans-2-enoyl-[acyl-carrier protein] ⇌ NAD(+) + acyl-[acyl-carrier protein] in the intracellular. acyl-[acyl-carrier-protein]:NAD+ oxidoreductase (EC 1.3.1.9), encoded by MetaCyc_GJDR_2042_MONOMER. KEGG R01403.
- H(+) + NADH(2-) + lipoamide ⇌ (R)-dihydrolipoamide + NAD(+) in the intracellular. Dihydrolipoamide:NAD+ oxidoreductase (EC 1.8.1.4), encoded by MetaCyc_GJDR_3201_MONOMER. KEGG R01698.
- H(+) + NADH(2-) + an [apo BCAA dehydrogenase E2 protein] N6-lipoyl-L-lysine ⇌ an [apo BCAA dehydrogenase E2 protein] N6-dihydrolipoyl-L-lysine + NAD(+) in the intracellular. MNXR22918_i (EC 1.8.1.4), encoded by MetaCyc_GJDR_3201_MONOMER.
- H(+) + NADH(2-) + 3-dehydrocholate ⇌ cholate + NAD(+) in the intracellular. MNXR21502_i (EC 1.1.1.-), no gene assigned.
- H(+) + 3alpha,7alpha-dihydroxy-12-oxo-5beta-cholanate + NADPH ⇌ cholate + NADP(+) in the intracellular. 3alpha,7alpha,12alpha-trihydroxy-5beta-cholanate:NADP+ 12-oxidoreductase (EC 1.1.1.176), no gene assigned. KEGG R02793.
- H(+) + NADH(2-) + 3alpha,12alpha-dihydroxy-7-oxo-5beta-cholanate ⇌ cholate + NAD(+) in the intracellular. 3alpha,7alpha,12alpha-Trihydroxy-5beta-cholanate:NAD+ 7-oxidoreductase (EC 1.1.1.159), encoded by MetaCyc_GJDR_2939_MONOMER. KEGG R02792.
- H(+) + NADH(2-) + a [2-oxoglutarate dehydrogenase E2 protein] N6-lipoyl-L-lysine ⇌ a [2-oxoglutarate dehydrogenase E2 protein] N6-dihydrolipoyl-L-lysine + NAD(+) in the intracellular. MNXR22917_i (EC 1.8.1.4), encoded by MetaCyc_GJDR_3201_MONOMER.
- H(+) + NADH(2-) + a [lipoyl-carrier protein] N6-lipoyl-L-lysine ⇌ a [lipoyl-carrier protein] N6-dihydrolipoyl-L-lysine + NAD(+) in the intracellular. MNXR61473_i (EC 1.8.1.4), encoded by MetaCyc_GJDR_3201_MONOMER.
- 2 H(+) + NADH(2-) + urate ⇌ 9H-xanthine + H2O + NAD(+) in the intracellular. MNXR26379_i (EC 1.17.1.4), no gene assigned.
- NADH(2-) + CO(2) + D-ribulose 5-phosphate(2-) ⇌ 6-phosphonatooxy-D-gluconate + NAD(+) in the intracellular. MNXR22552_i (EC 1.1.1.-), no gene assigned.
- H(+) + NADH(2-) + ketone ⇌ a secondary alcohol + NAD(+) in the intracellular. Secondary_alcohol:NAD+ oxidoreductase (EC 1.1.1.1, 1.1.1.-), encoded by MetaCyc_GJDR_567_MONOMER or MetaCyc_GJDR_568_MONOMER or MetaCyc_GJDR_1844_MONOMER or MetaCyc_GJDR_2471_MONOMER or MetaCyc_GJDR_2865_MONOMER or MetaCyc_GJDR_2935_MONOMER. KEGG R00624.
- H(+) + NADH(2-) + 3,24-dioxocholest-4-en-26-oyl-CoA ⇌ NAD(+) + 24-hydroxy-3-oxocholest-4-en-26-oyl-CoA in the intracellular. MNXR22320_i (EC 1.1.1.35), no gene assigned.
- H2O + 3-oxocholest-4,24-dien-26-oyl-CoA ⇌ 24-hydroxy-3-oxocholest-4-en-26-oyl-CoA in the intracellular. MNXR22319_i (EC 4.2.1.-), no gene assigned.
- H(+) + NADH(2-) + 3-[(3aS,4S,5R,7aS)-5-hydroxy-7a-methyl-1-oxo-octahydro-1H-inden-4-yl]-3-oxopropanoyl-CoA ⇌ NAD(+) + 3-[(3aS,4S,5R,7aS)-5-hydroxy-7a-methyl-1-oxo-octahydro-1H-inden-4-yl]-3-hydroxypropanoyl-CoA in the intracellular. MNXR22345_i (EC 1.1.1.35), no gene assigned.
- H2O + (2E)-3-[(3aS,4S,5R,7aS)-5-hydroxy-7a-methyl-1-oxo-octahydro-1H-inden-4-yl]prop-2-enoyl-CoA ⇌ 3-[(3aS,4S,5R,7aS)-5-hydroxy-7a-methyl-1-oxo-octahydro-1H-inden-4-yl]-3-hydroxypropanoyl-CoA in the intracellular. MNXR22344_i (EC 4.2.1.-), no gene assigned.
- H(+) + NADH(2-) + propanoyl-CoA ⇌ CoA + NAD(+) + propanal in the intracellular. MNXR62675_i (EC 1.2.1.-), no gene assigned.
- 5,6,7,8-tetrahydrobiopterin + NAD(+) ⇌ H(+) + NADH(2-) + 7,8-dihydrobiopterin in the intracellular. MNXR37719_i (EC 1.5.1.-), no gene assigned.
- 4a-hydroxytetrahydrobiopterin ⇌ H2O + 7,8-dihydrobiopterin in the intracellular. MNXR37718_i (EC 4.2.1.96), encoded by MetaCyc_GJDR_1240_MONOMER.
- 2 H(+) + NADH(2-) + 3-oxo-24-ethyl-cholest-4-en-26-oate ⇌ 3-oxo-24-ethyl-26-al-cholest-4-ene + H2O + NAD(+) in the intracellular. MNXR22364_i (EC 1.2.1.-), no gene assigned.
- H(+) + NADH(2-) + 3-oxo-24-ethyl-26-al-cholest-4-ene ⇌ 3-oxo-24-ethyl-26-hydroxy-cholest-4-ene + NAD(+) in the intracellular. MNXR22365_i (EC 1.1.1.-), no gene assigned.
- H(+) + NADH(2-) + 3-oxo-24-ethyl-cholest-4-ene + dioxygen ⇌ 3-oxo-24-ethyl-26-hydroxy-cholest-4-ene + H2O + NAD(+) in the intracellular. MNXR22366_i (EC 1.14.13.-), no gene assigned.
- 2 H(+) + riboflavin + NADPH ⇌ H(+) + reduced riboflavin + NADP(+) in the intracellular. reduced-riboflavin:NADP+ oxidoreductase (EC 1.5.1.30, 1.5.1.41), encoded by MetaCyc_GJDR_3283_MONOMER. KEGG R05707.
- H(+) + 3alpha,12alpha-dihydroxy-7-oxo-5beta-cholanate + NADPH ⇌ 7-epicholate + NADP(+) in the intracellular. MNXR9994_i (EC 1.1.1.201), no gene assigned.
- H(+) + 3alpha,7alpha-dihydroxy-12-oxo-5beta-cholanate + NADPH ⇌ 3alpha,7alpha,12beta-trihydroxy-5beta-cholanate + NADP(+) in the intracellular. 12beta-hydroxysteroid:NADP+ 12-oxidoreductase (EC 1.1.1.238), no gene assigned. KEGG R03495.
- H(+) + a trans-2-enoyl-[acyl-carrier protein] + NADPH ⇌ NADP(+) + a 2,3,4-saturated fatty acyl-[acp] in the intracellular. MNXR20331_i (EC 1.3.1.10), no gene assigned.
- nicotine N(1')-oxide + H2O + NADP(+) ⇌ (S)-nicotine + dioxygen + NADPH in the intracellular. MNXR12304_i (EC 1.14.13.8), encoded by MetaCyc_GJDR_3866_MONOMER.
- 5,6,7,8-tetrahydrobiopterin + dioxygen + L-phenylalanine ⇌ 4a-hydroxytetrahydrobiopterin + L-tyrosine zwitterion in the intracellular. L-phenylalanine,tetrahydrobiopterin:oxygen oxidoreductase(4-hydroxylating) (EC 1.14.16.1), no gene assigned. KEGG R07211.
- 2-iminoacetate + C15815 + L-tyrosine zwitterion ⇌ 4-methyl-5-(2-phosphonatooxyethyl)thiazole(2-) in the intracellular. R07465, encoded by Tery_2221. KEGG R07465.
- 4-methyl-5-(2-phosphonatooxyethyl)thiazole(2-) ⇌ C15815 + 1-deoxy-D-xylulose 5-phosphate(2-) + L-tyrosine zwitterion in the intracellular. R07464, encoded by Tery_2221. KEGG R07464.
- H2O + N,N-dimethylaniline N-oxide + NADP(+) ⇌ H(+) + dioxygen + N,N-dimethylaniline + NADPH in the intracellular. N,N-dimethylaniline,NADPH:oxygen oxidoreductase(N-oxide-forming) (EC 1.14.13.8), encoded by MetaCyc_GJDR_3866_MONOMER. KEGG R03344.
- a (1'-hydroxy-3',5'-dioxo-2'-(3''-oxobutanoyl)cyclohexyl)-3,5-dioxohexanethioate-[PKS-acp] + NADPH ⇌ a (1',5'-dihydroxy-3'-oxo-2'-(3''-oxobutanoyl)cyclohexyl)-3,5-dioxohexanethioate-[PKS-acp] + NADP(+) in the intracellular. MNXR24381_i (EC 1.3.1.-), encoded by MetaCyc_GJDR_463_MONOMER or MetaCyc_GJDR_2158_MONOMER or MetaCyc_GJDR_2176_MONOMER or MetaCyc_GJDR_2590_MONOMER or MetaCyc_GJDR_2692_MONOMER or MetaCyc_GJDR_2782_MONOMER or MetaCyc_GJDR_3155_MONOMER or MetaCyc_GJDR_4582_MONOMER.
- glycolaldehyde + H(+) + NADPH ⇌ ethylene glycol + NADP(+) in the intracellular. RXN-14023, encoded by MetaCyc_GJDR_1939_MONOMER or MetaCyc_GJDR_2675_MONOMER.
- H(+) + H(+) + apo-4'-lycopenoate + NADPH ⇌ apo-4'-lycopenal + H2O + NADP(+) in the intracellular. MNXR62516_i (EC 1.2.1.-), encoded by MetaCyc_GJDR_1939_MONOMER or MetaCyc_GJDR_2675_MONOMER.
- all-trans-3,4-didehydrolycopene ⇌ apo-4'-lycopenal in the intracellular. MNXR21848_i, encoded by MetaCyc_GJDR_3243_MONOMER or MetaCyc_GJDR_3833_MONOMER.
- 2 H(+) + L-2-amino-3-oxobutanoate ⇌ ammonioacetone + CO(2) in the intracellular. R03758 (EC 1.1.1.103), no gene assigned. KEGG R03758.
- H2 + a menaquinone ⇌ a menaquinol in the intracellular. MNXR61451_i (EC 1.12.5.1), encoded by MetaCyc_GJDR_3400_MONOMER.
- succinate(2-) + a menaquinone ⇌ a menaquinol + fumarate(2-) in the intracellular. MNXR52112_i (EC 1.3.5.4), encoded by MetaCyc_GJDR_2477_MONOMER.
- protoporphyrinogen(2-) + 3 a menaquinone ⇌ 3 a menaquinol + Protoporphyrin in the intracellular. MNXR63934_i (EC 1.3.5.3), no gene assigned.
- L-canavanine + fumarate(2-) ⇌ canavaninosuccinate in the intracellular. MNXR22505_i (EC 4.3.2.1), encoded by MetaCyc_GJDR_746_MONOMER.
- S-adenosyl-L-homocysteine + a methylated methyl acceptor ⇌ S-adenosyl-L-methionine + a demethylated methyl acceptor in the intracellular. MNXR49698_i (EC 2.1.1.-), no gene assigned.
- H(+) + 2 S-adenosyl-L-homocysteine + precorrin-2(7-) ⇌ 2 S-adenosyl-L-methionine + uroporphyrinogen III(8-) in the intracellular. MNXR5286_i (EC 2.1.1.107), encoded by MetaCyc_GJDR_1182_MONOMER or MetaCyc_GJDR_3356_MONOMER.
- H(+) + DNA-6-Methyl-Amino-Purines + S-adenosyl-L-homocysteine ⇌ DNA-Adenines + S-adenosyl-L-methionine in the intracellular. R02961 (EC 2.1.1.72), encoded by MetaCyc_GJDR_3946_MONOMER. KEGG R02961.
- H(+) + S-adenosyl-L-homocysteine + a [protein]-N5-methyl-L-glutamine ⇌ S-adenosyl-L-methionine + a [protein]-L-glutamine in the intracellular. MNXR24116_i, encoded by MetaCyc_GJDR_1653_MONOMER.
- S-adenosyl-L-methionine + an inactive ribonucleoside triphosphate reductase ⇌ an active ribonucleoside triphosphate reductase + 5'-deoxyadenosine + L-methionine zwitterion in the intracellular. MNXR20781_i (EC 1.97.1.-), encoded by MetaCyc_GJDR_4286_MONOMER or MetaCyc_GJDR_4819_MONOMER.
- thioredoxin + a protein-L-methionine-(S)-S-oxide ⇌ thioredoxin disulfide + H2O + L-methionine zwitterion in the intracellular. MNXR63596_i (EC 1.8.4.11), encoded by MetaCyc_GJDR_399_MONOMER or MetaCyc_GJDR_4112_MONOMER.
- H2O + a protein with N-terminal methionine ⇌ L-methionine zwitterion + a peptide in the intracellular. MNXR61744_i (EC 3.4.11.18), encoded by MetaCyc_GJDR_407_MONOMER or MetaCyc_GJDR_4536_MONOMER.
- a cleaved type IV prepillin + a peptide ⇌ a type IV prepillin in the intracellular. MNXR61801_i (EC 3.4.23.43), encoded by MetaCyc_GJDR_2706_MONOMER.
- 5-L-glutamyl amino acid + a peptide ⇌ a (5-L-glutamyl)-L-peptide + an L-amino acid in the intracellular. MNXR61958_i (EC 2.3.2.2), encoded by MetaCyc_GJDR_916_MONOMER or MetaCyc_GJDR_2656_MONOMER.
- H2O + a peptide ⇌ an L-amino acid + a peptide in the intracellular. MNXR61739_i (EC 3.4.11.1, 3.4.11.14, 3.4.11.16, 3.4.11.9, 3.4.16.5, 3.4.17.1, 3.4.17.18, 3.4.17.19), encoded by MetaCyc_GJDR_69_MONOMER or MetaCyc_GJDR_4646_MONOMER or MetaCyc_GJDR_4037_MONOMER.
- L-proline + an L-amino acid ⇌ a dipeptide with proline at carboxy terminal + H2O in the intracellular. MNXR36926_i (EC 3.4.13.9), encoded by MetaCyc_GJDR_3443_MONOMER.
- a peptide ⇌ a cleaved lipoprotein signal peptide + H2O in the intracellular. MNXR63863_i (EC 3.4.21.-), encoded by MetaCyc_GJDR_2518_MONOMER.
- a prolipoprotein + H2O ⇌ a cleaved lipoprotein signal peptide + lipoprotein in the intracellular. MNXR61799_i (EC 3.4.23.36), encoded by MetaCyc_GJDR_3565_MONOMER.
- H2O + a peptide with a leader sequence ⇌ a leader sequence + a peptide in the intracellular. MNXR61786_i (EC 3.4.21.89), encoded by MetaCyc_GJDR_2518_MONOMER or MetaCyc_GJDR_1318_MONOMER or MetaCyc_GJDR_2199_MONOMER.
- oligopeptide ⇌ a peptide in the intracellular. MNXR61783_i (EC 3.4.21.83, 3.4.24.16, 3.4.24.70), encoded by MetaCyc_GJDR_4696_MONOMER.
- protein polypeptide chain ⇌ a peptide in the intracellular. MNXR61742_i (EC 3.4.11.15, 3.4.11.20, 3.4.11.21, 3.4.11.3, 3.4.11.6, 3.4.18.1, 3.4.21.-, 3.4.21.1, 3.4.21.10, 3.4.21.100, 3.4.21.102, 3.4.21.103, 3.4.21.106, 3.4.21.107, 3.4.21.108, 3.4.21.109, 3.4.21.112, 3.4.21.117, 3.4.21.118, 3.4.21.12, 3.4.21.19, 3.4.21.2, 3.4.21.20, 3.4.21.25, 3.4.21.26, 3.4.21.3, 3.4.21.34, 3.4.21.35, 3.4.21.36, 3.4.21.37, 3.4.21.39, 3.4.21.4, 3.4.21.48, 3.4.21.49, 3.4.21.50, 3.4.21.53, 3.4.21.57, 3.4.21.59, 3.4.21.61, 3.4.21.62, 3.4.21.63, 3.4.21.64, 3.4.21.65, 3.4.21.66, 3.4.21.67, 3.4.21.70, 3.4.21.71, 3.4.21.76, 3.4.21.78, 3.4.21.79, 3.4.21.80, 3.4.21.81, 3.4.21.82, 3.4.21.90, 3.4.21.91, 3.4.21.92, 3.4.21.93, 3.4.21.94, 3.4.21.96, 3.4.21.97, 3.4.21.99, 3.4.22.1, 3.4.22.10, 3.4.22.15, 3.4.22.16, 3.4.22.2, 3.4.22.25, 3.4.22.27, 3.4.22.3, 3.4.22.30, 3.4.22.31, 3.4.22.32, 3.4.22.33, 3.4.22.34, 3.4.22.35, 3.4.22.37, 3.4.22.38, 3.4.22.39, 3.4.22.41, 3.4.22.42, 3.4.22.43, 3.4.22.44, 3.4.22.46, 3.4.22.47, 3.4.22.48, 3.4.22.50, 3.4.22.51, 3.4.22.52, 3.4.22.6, 3.4.22.67, 3.4.22.7, 3.4.22.8, 3.4.23.1, 3.4.23.12, 3.4.23.16, 3.4.23.18, 3.4.23.19, 3.4.23.2, 3.4.23.20, 3.4.23.21, 3.4.23.22, 3.4.23.23, 3.4.23.24, 3.4.23.25, 3.4.23.26, 3.4.23.28, 3.4.23.29, 3.4.23.3, 3.4.23.30, 3.4.23.31, 3.4.23.32, 3.4.23.34, 3.4.23.40, 3.4.23.41, 3.4.23.42, 3.4.23.44, 3.4.23.47, 3.4.23.49, 3.4.23.5, 3.4.24.1, 3.4.24.11, 3.4.24.12, 3.4.24.15, 3.4.24.17, 3.4.24.18, 3.4.24.20, 3.4.24.21, 3.4.24.22, 3.4.24.23, 3.4.24.24, 3.4.24.25, 3.4.24.26, 3.4.24.27, 3.4.24.28, 3.4.24.29, 3.4.24.30, 3.4.24.31, 3.4.24.33, 3.4.24.34, 3.4.24.35, 3.4.24.36, 3.4.24.37, 3.4.24.38, 3.4.24.39, 3.4.24.40, 3.4.24.41, 3.4.24.42, 3.4.24.43, 3.4.24.44, 3.4.24.45, 3.4.24.46, 3.4.24.47, 3.4.24.48, 3.4.24.49, 3.4.24.50, 3.4.24.51, 3.4.24.52, 3.4.24.53, 3.4.24.54, 3.4.24.6, 3.4.24.60, 3.4.24.61, 3.4.24.62, 3.4.24.63, 3.4.24.65, 3.4.24.66, 3.4.24.67, 3.4.24.69, 3.4.24.72, 3.4.24.73, 3.4.24.74, 3.4.24.78, 3.4.24.81, 3.4.24.83, 3.4.24.85, 3.4.25.1, 5.3.4.1), encoded by MetaCyc_GJDR_1847_MONOMER or MetaCyc_GJDR_1145_MONOMER or MetaCyc_GJDR_2428_MONOMER or MetaCyc_GJDR_4565_MONOMER or MetaCyc_GJDR_3187_MONOMER or MetaCyc_GJDR_590_MONOMER or MetaCyc_GJDR_591_MONOMER or MetaCyc_GJDR_1254_MONOMER or MetaCyc_GJDR_1255_MONOMER or MetaCyc_GJDR_1523_MONOMER.
- H2O + a O-sialoglycoprotein ⇌ a peptide in the intracellular. MNXR61809_i (EC 3.4.24.57), encoded by MetaCyc_GJDR_1645_MONOMER.
- L-proline + a peptide ⇌ a L-prolyl peptide + H2O in the intracellular. MNXR61747_i (EC 3.4.11.5), encoded by MetaCyc_GJDR_3900_MONOMER.
- H2O + peptidoglycan ⇌ N-acetylmuramate + a peptide in the intracellular. MNXR61806_i (EC 3.4.24.32, 3.5.1.28), encoded by MetaCyc_GJDR_343_MONOMER.
- thioredoxin ⇌ thioredoxin disulfide + 2 e(-) in the intracellular. MNXR64198_i, no gene assigned.
- S-adenosyl-L-homocysteine + cobalt-precorrin-5A ⇌ S-adenosyl-L-methionine + cobalt-precorrin-4 in the intracellular. MNXR37817_i (EC 2.1.1.133), encoded by MetaCyc_GJDR_1561_MONOMER.
- H(+) + S-adenosyl-L-methionine + cobalt-precorrin-3 ⇌ S-adenosyl-L-homocysteine + cobalt-precorrin-4 in the intracellular. MNXR37816_i (EC 2.1.1.131), encoded by MetaCyc_GJDR_4412_MONOMER.
- 2 H(+) + precorrin-4(8-) + S-adenosyl-L-homocysteine ⇌ S-adenosyl-L-methionine + precorrin-3B in the intracellular. MNXR36765_i (EC 2.1.1.131), encoded by MetaCyc_GJDR_4412_MONOMER.
- diphosphate(3-) + AMP + 3-[(3aS,4S,7aS)-7a-methyl-1,5-dioxo-octahydro-1H-inden-4-yl]propanoyl-CoA ⇌ CoA + ATP + 9,17-dioxo-1,2,3,4,10,19-hexanorandrostan-5-oate in the intracellular. MNXR22341_i (EC 6.2.1.3), no gene assigned.
- diphosphate(3-) + AMP + 3,24-dioxocholest-4-en-26-oyl-CoA ⇌ CoA + ATP + 3,24-dioxo-cholest-4-en-26-oate in the intracellular. MNXR22359_i (EC 6.2.1.-), no gene assigned.
- 2 H(+) + propanoyl-CoA + 3,24-dioxo-cholest-4-en-26-oate ⇌ 3-oxo-24-(isopropanoyl)-cholest-4,24-dien-26-oyl-CoA + H2O in the intracellular. MNXR62686_i (EC 3.1.2.-), no gene assigned.
- H(+) + 2 phosphate ⇌ diphosphate(3-) + H2O in the intracellular. diphosphate phosphohydrolase (EC 3.6.1.1), encoded by MetaCyc_GJDR_1528_MONOMER. KEGG R00004.
- ATP + messenger RNA ⇌ diphosphate(3-) + messenger RNA in the intracellular. MNXR62071_i (EC 2.7.7.19), encoded by MetaCyc_GJDR_1071_MONOMER or MetaCyc_GJDR_1429_MONOMER.
- AMP + a [lipoyl-carrier protein] N6-lipoyl-L-lysine ⇌ lipoyl-AMP(1-) + lipoylprotein in the intracellular. MNXR63595_i (EC 2.7.7.63), encoded by MetaCyc_GJDR_2353_MONOMER.
- H2O + a [lipoyl-carrier protein] N6-lipoyl-L-lysine ⇌ lipoate + lipoylprotein in the intracellular. MNXR62751_i (EC 3.5.1.-), no gene assigned.
- H2O + thiamine(1+) monophosphate(2-) ⇌ thiamine(1+) + phosphate in the intracellular. MNXR5047_i (EC 3.1.3.2), encoded by MetaCyc_GJDR_4219_MONOMER.
- H(+) + AMP + Thiamine diphosphate ⇌ ATP + thiamine(1+) in the intracellular. MNXR57101_i (EC 2.7.6.2), no gene assigned.
- (6R)-5,10-methylenetetrahydrofolate + H2O ⇌ formaldehyde + (6S)-5,6,7,8-tetrahydrofolate in the intracellular. R09093, no gene assigned. KEGG R09093.
- 2 H2O + formaldehyde ⇌ methanol + hydrogen peroxide in the intracellular. methanol:hydrogen-peroxide oxidoreductase (EC 1.11.1.21, 1.11.1.6, 1.11.1.7), encoded by Tery_1759. KEGG R00602.
- H(+) + methanol + salicylate ⇌ methyl salicylate + H2O in the intracellular. MNXR24752_i (EC 3.1.1.1), encoded by MetaCyc_GJDR_2664_MONOMER or MetaCyc_GJDR_3601_MONOMER or MetaCyc_GJDR_2863_MONOMER.
- H2O + methyl (-)-jasmonate ⇌ H(+) + methanol + jasmonate in the intracellular. MNXR62209_i (EC 3.1.1.1), encoded by MetaCyc_GJDR_2664_MONOMER or MetaCyc_GJDR_3601_MONOMER or MetaCyc_GJDR_2863_MONOMER.
- H(+) + methanol + indole-3-acetate ⇌ methyl indole-3-acetate + H2O in the intracellular. MNXR21002_i (EC 3.1.1.1), encoded by MetaCyc_GJDR_2664_MONOMER or MetaCyc_GJDR_3601_MONOMER or MetaCyc_GJDR_2863_MONOMER.
- H2O + an oxidized electron-transfer flavoprotein + sarcosine ⇌ a reduced electron-transfer flavoprotein + glycine + formaldehyde in the intracellular. MNXR24757_i (EC 1.5.8.3), no gene assigned.
- crotonoyl-CoA(4-) + a reduced electron-transfer flavoprotein ⇌ an oxidized electron-transfer flavoprotein + butanoyl-CoA in the intracellular. MNXR20180_i (EC 1.3.8.1), no gene assigned.
- acetoacetate + butanoyl-CoA ⇌ butyrate + acetoacetyl-CoA in the intracellular. MNXR61623_i (EC 2.8.3.9), no gene assigned.
- CoA + acetoacetyl-CoA ⇌ 2 acetyl-CoA(4-) in the intracellular. MNXR61851_i (EC 2.3.1.9), no gene assigned.
- CoA + 3,22-dioxochol-4-en-24-oyl-CoA ⇌ acetyl-CoA(4-) + 3-oxo-23,24-bisnorchol-4-en-22-oyl-CoA in the intracellular. MNXR22325_i (EC 2.3.1.16), no gene assigned.
- H2O + 3-[(3aS,4S,5R,7aS)-5-hydroxy-7a-methyl-1-oxo-octahydro-1H-inden-4-yl]-3-oxopropanoyl-CoA ⇌ H(+) + 3-[(3aS,4S,5R,7aS)-5-hydroxy-7a-methyl-1-oxo-octahydro-1H-indene-4-carboxylate + acetyl-CoA(4-) in the intracellular. MNXR22346_i (EC 3.1.2.-), no gene assigned.
- H2O + cis-aconitate(3-) ⇌ D-threo-isocitrate(3-) in the intracellular. MNXR444_i (EC 4.2.1.3), encoded by MetaCyc_GJDR_670_MONOMER.
- citrate ⇌ D-threo-isocitrate(3-) in the intracellular. RXN-14047, encoded by MetaCyc_GJDR_670_MONOMER.
- L-cysteine zwitterion + a [ThiI sulfur-carrier protein]-L-cysteine ⇌ a [ThiI sulfur-carrier protein]-S-sulfanylcysteine + L-alanine zwitterion in the intracellular. MNXR49832_i (EC 2.8.1.7), encoded by MetaCyc_GJDR_203_MONOMER or MetaCyc_GJDR_4404_MONOMER.
- a ThiI sulfur-carrier protein + AMP + a thiocarboxy-adenylated-[ThiS-Protein] ⇌ a [ThiI sulfur-carrier protein]-S-sulfanylcysteine + a carboxy-adenylated-[ThiS sulfur-carrier protein] in the intracellular. MNXR24016_i, no gene assigned.
- ditrans,octacis-undecaprenyl phosphate + UDP-N-acetylmuramoyl-L-alanyl-γ-D-glutamyl-L-lysyl-D-alanine ⇌ N-acetylmuramoyl-L-alanyl-γ-D-glutamyl-L-lysyl- D-alanyl-diphosphoundecaprenol + UMP(2-) in the intracellular. MNXR37391_i (EC 2.7.8.13), encoded by MetaCyc_GJDR_4636_MONOMER.
- H(+) + N-acetylmuramoyl-L-alanyl-D-glutamyl-L-lysyl-D-alanine-diphosphoundecaprenyl-N-acetylglucosamine + UDP ⇌ N-acetylmuramoyl-L-alanyl-γ-D-glutamyl-L-lysyl- D-alanyl-diphosphoundecaprenol + UDP-N-acetyl-alpha-D-glucosamine(2-) in the intracellular. MNXR62354_i (EC 2.4.1.227), encoded by MetaCyc_GJDR_209_MONOMER.
- UDP-N-acetylmuramoyl-L-alanyl-gamma-D-glutamyl-L-lysyl-D-alanyl-D-alanine(3-) + ditrans,octacis-undecaprenyl phosphate ⇌ undecaprenyldiphosphonato-N-acetylmuramoyl-L-alanyl-D-gamma-glutamyl-L-lysyl-D-alanyl-D-alanine + UMP(2-) in the intracellular. MNXR36198_i (EC 2.7.8.13), encoded by MetaCyc_GJDR_4636_MONOMER.
- UMP(2-) + α-D-galactosyl-diphosphoundecaprenol ⇌ ditrans,octacis-undecaprenyl phosphate + UDP-alpha-D-galactose in the intracellular. MNXR61617_i (EC 2.7.8.6), encoded by MetaCyc_GJDR_494_MONOMER or MetaCyc_GJDR_1532_MONOMER.
- 4 H2O + 2 a peptidoglycan dimer (mycobacteria) ⇌ H(+) + a peptidoglycan with L,D cross-links (mycobacteria) + 4 D-alanine zwitterion + ω, mono-trans,octa-cis-decaprenyl diphosphate in the intracellular. MNXR21181_i, no gene assigned.
- H(+) + a peptidoglycan with D,D cross-link (S. aureus) + 4 D-alanine zwitterion + Undecaprenyl diphosphate ⇌ 2 a peptidoglycan dimer (S. aureus) + 3 H2O in the intracellular. MNXR62278_i (EC 3.4.16.4), encoded by MetaCyc_GJDR_939_MONOMER or MetaCyc_GJDR_4212_MONOMER.
- H(+) + a peptidoglycan dimer (S. aureus) + Undecaprenyl diphosphate ⇌ 2 undecaprenyldiphospho-N-acetyl-(N-acetylglucosaminyl)muramoyl-L-alanyl-D-isoglutaminyl-(glycyl)5-L-lysyl-D-alanyl-D-alanine in the intracellular. MNXR62347_i (EC 2.4.1.129), encoded by MetaCyc_GJDR_449_MONOMER or MetaCyc_GJDR_885_MONOMER or MetaCyc_GJDR_1852_MONOMER or MetaCyc_GJDR_2108_MONOMER or MetaCyc_GJDR_3045_MONOMER.
- D-alanine zwitterion + a N-acetylglucosamine--N-acetylmuramyl-(tetrapeptide) pyrophosphoryl-undecaprenol ⇌ a lipid II + H2O in the intracellular. MNXR19851_i (EC 3.4.16.4), encoded by MetaCyc_GJDR_939_MONOMER or MetaCyc_GJDR_4212_MONOMER.